Fatty acid biosynthesis in Malus domestica
Subsystem of Malus_domestica_SEED_model (dengxiao01/model_contorl), a genome-scale metabolic model of Malus domestica. It holds 25 reactions and 38 genes.
The model file names no subsystems; reactions are grouped by the subsystem or pathway that their identifiers have in BiGG, VMH, KEGG or MetaCyc, so a group may be only a fragment of its pathway.

- ATP + Acetyl-CoA + H2CO3 <=> ADP + Phosphate + H+ + Malonyl-CoA in the cytosol_0. Acetyl-CoA:carbon-dioxide ligase (ADP-forming) (EC 6.4.1.2), encoded by (MDP0000571465 or MDP0000219975) or (MDP0000571465 or MDP0000219975) or (MDP0000571465 or MDP0000219975).
- ATP + Acetyl-CoA + H2CO3 <=> ADP + Phosphate + H+ + Malonyl-CoA in the stroma_0. Acetyl-CoA:carbon-dioxide ligase (ADP-forming) (EC 6.4.1.2), encoded by (MDP0000571465 or MDP0000219975) or (MDP0000571465 or MDP0000219975) or (MDP0000233141 or MDP0000147150 or MDP0000219549) or MDP0000333057 or (MDP0000571465 or MDP0000219975).
- H+ + Malonyl-CoA + ACP <=> CoA + Malonyl-acyl-carrierprotein- in the stroma_0. Malonyl CoA acyl carrier protein S malonyltransferase d0 (EC 2.3.1.39, 2.3.1.85, 2.3.1.86), encoded by MDP0000191609 or MDP0000710437 or MDP0000525487 or MDP0000085889 or MDP0000085893.
- Octanoyl-ACP + Malonyl-acyl-carrierprotein- => CO2 + 3-oxodecanoyl-acp + ACP in the stroma_0. Octanoyl acyl carrier protein malonyl acyl carrier protein C acyltransferase decarboxylating d0 (EC 2.3.1.179, 2.3.1.180, 2.3.1.41), encoded by MDP0000250127 or MDP0000189976 or MDP0000074417.
- NADPH + H+ + 3-oxodecanoyl-acp => NADP + (R)-3-Hydroxydecanoyl-[acyl-carrier protein] in the stroma_0. (3R)-3-Hydroxydecanoyl-[acyl-carrier-protein]:NADP+ oxidoreductase (EC 1.1.1.100, 2.3.1.85, 2.3.1.86), encoded by MDP0000294430 or MDP0000171200.
- Dodecanoyl-ACP + Malonyl-acyl-carrierprotein- => CO2 + 3-oxotetradecanoyl-acp + ACP in the stroma_0. dodecanoyl acyl carrier protein malonyl acyl carrier protein C acyltransferase decarboxylating d0 (EC 2.3.1.179, 2.3.1.180, 2.3.1.41), encoded by MDP0000250127 or MDP0000189976 or MDP0000074417.
- NADP + HMA <=> NADPH + 3-oxotetradecanoyl-acp in the stroma_0. 3R 3 Hydroxytetradecanoyl acyl carrier protein NADP plus oxidoreductase d0 (EC 1.1.1.100, 2.3.1.85, 2.3.1.86), encoded by MDP0000294430 or MDP0000171200.
- Butyryl-ACP + Malonyl-acyl-carrierprotein- => CO2 + 3-Oxohexanoyl-[acp] + ACP in the stroma_0. butyryl acyl carrier protein malonyl acyl carrier protein C acyltransferase decarboxylating d0 (EC 2.3.1.179, 2.3.1.180, 2.3.1.41), encoded by MDP0000250127 or MDP0000189976 or MDP0000074417.
- NADP + D-3-Hydroxyhexanoyl-[acp] <=> NADPH + 3-Oxohexanoyl-[acp] in the stroma_0. (3R)-3-Hydroxyhexanoyl-[acyl-carrier-protein]:NADP+ oxidoreductase (EC 1.1.1.100, 2.3.1.85, 2.3.1.86), encoded by MDP0000294430 or MDP0000171200.
- Decanoyl-ACP + Malonyl-acyl-carrierprotein- => CO2 + 3-oxododecanoyl-acp + ACP in the stroma_0. Decanoyl acyl carrier protein malonyl acyl carrier protein C acyltransferase decarboxylating d0 (EC 2.3.1.179, 2.3.1.180, 2.3.1.41), encoded by MDP0000250127 or MDP0000189976 or MDP0000074417.
- NADP + D-3-Hydroxydodecanoyl-[acp] <=> NADPH + 3-oxododecanoyl-acp in the stroma_0. (3R)-3-Hydroxydodecanoyl-[acyl-carrier-protein]:NADP+ oxidoreductase (EC 1.1.1.100, 2.3.1.85, 2.3.1.86), encoded by MDP0000294430 or MDP0000171200.
- H+ + Hexanoyl-ACP + Malonyl-acyl-carrierprotein- => CO2 + 3-oxooctanoyl-acp + ACP in the stroma_0. hexanoyl acyl carrier protein malonyl acyl carrier protein C acyltransferase decarboxylating d0 (EC 2.3.1.179, 2.3.1.180, 2.3.1.41), encoded by MDP0000250127 or MDP0000189976 or MDP0000074417.
- Acetyl-CoA + Malonyl-acyl-carrierprotein- => CoA + CO2 + Acetoacetyl-ACP in the stroma_0. FabH_d0 (EC 2.3.1.180), encoded by MDP0000717680 or MDP0000179390.
- ATP + CoA + Palmitate => PPi + AMP + H+ + Palmitoyl-CoA in the stroma_0. Palmitate:CoA ligase (AMP-forming) (EC 6.2.1.3), encoded by MDP0000173687 or MDP0000181835 or MDP0000295671 or MDP0000180222 or MDP0000201853 or MDP0000159448 or MDP0000653037 or MDP0000225163.
- ATP + CoA + Palmitate => PPi + AMP + H+ + Palmitoyl-CoA in the endoplasmic_Reticulum_0. Palmitate:CoA ligase (AMP-forming) (EC 6.2.1.3), encoded by MDP0000173687 or MDP0000181835 or MDP0000295671 or MDP0000180222 or MDP0000201853 or MDP0000159448 or MDP0000653037 or MDP0000225163.
- ATP + CoA + Palmitate => PPi + AMP + H+ + Palmitoyl-CoA in the peroxisome_0. Palmitate:CoA ligase (AMP-forming) (EC 6.2.1.3), encoded by MDP0000173687 or MDP0000181835 or MDP0000295671 or MDP0000180222 or MDP0000201853 or MDP0000159448 or MDP0000653037 or MDP0000225163.
- NADH + H+ + (2E)-Octenoyl-[acp] => NAD + Octanoyl-ACP in the stroma_0. Octanoyl acyl carrier protein malonyl CoA C acyltransferasedecarboxylating oxoacyl and enoyl reducing d0 (EC 1.3.1.9, 2.3.1.86), encoded by MDP0000350866 or MDP0000234133 or MDP0000207724 or MDP0000160972 or MDP0000327231.
- D-3-Hydroxyhexanoyl-[acp] <=> H2O + (2E)-Hexenoyl-[acp] in the stroma_0. (3R)-3-Hydroxybutanoyl-[acyl-carrier-protein] hydro-lyase (EC 2.3.1.85, 2.3.1.86, 4.2.1.58), encoded by MDP0000606549 or MDP0000299718 or MDP0000232809 or MDP0000157497.
- NADH + H+ + (2E)-Hexenoyl-[acp] => NAD + Hexanoyl-ACP in the stroma_0. Hexanoyl acyl carrier protein malonyl CoA C acyltransferasedecarboxylating oxoacyl and enoyl reducing d0 (EC 1.3.1.9, 2.3.1.86), encoded by MDP0000350866 or MDP0000234133 or MDP0000207724 or MDP0000160972 or MDP0000327231.
- D-3-Hydroxydodecanoyl-[acp] <=> H2O + (2E)-Dodecenoyl-[acp] in the stroma_0. (3R)-3-Hydroxybutanoyl-[acyl-carrier-protein] hydro-lyase (EC 2.3.1.85, 2.3.1.86, 4.2.1.58), encoded by MDP0000606549 or MDP0000299718 or MDP0000232809 or MDP0000157497.
- NADH + 2 H+ + (2E)-Dodecenoyl-[acp] => NAD + Dodecanoyl-ACP in the stroma_0. Dodecanoyl acyl carrier protein malonyl CoA C acyltransferasedecarboxylating oxoacyl and enoyl reducing d0 (EC 1.3.1.9, 2.3.1.86), encoded by MDP0000350866 or MDP0000234133 or MDP0000207724 or MDP0000160972 or MDP0000327231.
- H2O + Dodecanoyl-ACP => H+ + ddca + ACP in the stroma_0. Dodecanoyl-[acyl-carrier-protein] hydrolase (EC 3.1.2.14, 3.1.2.21), encoded by unknown gene.
- HMA <=> H2O + (2E)-Tetradecenoyl-[acp] in the stroma_0. (3R)-3-Hydroxypalmitoyl-[acyl-carrier-protein] hydro-lyase (EC 2.3.1.85, 2.3.1.86, 4.2.1.59), encoded by MDP0000606549 or MDP0000299718 or MDP0000232809 or MDP0000157497.
- NADH + H+ + (2E)-Octadecenoyl-[acp] => NAD + Stearoyl-[acyl-carrier protein] in the stroma_0. rxn07579 (EC 1.3.1.-, 1.3.1.9), encoded by MDP0000350866 or MDP0000234133 or MDP0000207724 or MDP0000160972 or MDP0000327231.
- H2O + Stearoyl-[acyl-carrier protein] => H+ + ocdca + ACP in the stroma_0. rxn11700 (EC 3.1.2.14), encoded by MDP0000298759 or MDP0000951278 or MDP0000294705.